Cardiolipin Biosynthesis CL(i-13:0/i-15:0/i-18:0/i-16:0) (SMP0058089, PW059014)

Organism: Homo sapiens
Category: Metabolite Pathway / Disease

Description
Cardiolipin (CL) is an important component of the inner mitochondrial membrane where it constitutes about 20% of the total lipid composition. It is essential for the optimal function of numerous enzymes that are involved in mitochondrial energy metabolism. (Wikipedia) Cardiolipin biosynthesis occurs mainly in the mitochondria, but there also exists an alternative synthesis route for CDP-diacylglycerol that takes place in the endoplasmic reticulum. This second route may supplement this pathway. All membrane-localized enzymes are coloured dark green in the image. First, dihydroxyacetone phosphate (or glycerone phosphate) from glycolysis is used by the cytosolic enzyme glycerol-3-phosphate dehydrogenase [NAD(+)] to synthesize sn-glycerol 3-phosphate. Second, the mitochondrial outer membrane enzyme glycerol-3-phosphate acyltransferase esterifies an acyl-group to the sn-1 position of sn-glycerol 3-phosphate to form 1-acyl-sn-glycerol 3-phosphate (lysophosphatidic acid or LPA). Third, the enzyme 1-acyl-sn-glycerol-3-phosphate acyltransferase converts LPA into phosphatidic acid (PA or 1,2-diacyl-sn-glycerol 3-phosphate) by esterifying an acyl-group to the sn-2 position of the glycerol backbone. PA is then transferred to the inner mitochondrial membrane to continue cardiolipin synthesis. Fourth, magnesium-dependent phosphatidate cytidylyltransferase catalyzes the conversion of PA into CDP-diacylglycerol. Fifth, CDP-diacylglycerol--glycerol-3-phosphate 3-phosphatidyltransferase synthesizes phosphatidylglycerophosphate (PGP). Sixth, phosphatidylglycerophosphatase and protein-tyrosine phosphatase dephosphorylates PGP to form phosphatidylglycerol (PG). Last, cardiolipin synthase catalyzes the synthesis of cardiolipin by transferring a phosphatidyl group from a second CDP-diacylglycerol to PG. It requires a divalent metal cation cofactor. Newly synthesized cardiolipins undergo remodeling, a process carried out by the enzyme tafazzin. A mutated tafazzin gene disrupts this post-synthetic remodeling and causes Barth syndrome (BTHS), an X-linked human disease (PMID: 16973164). BTHS patients seem to lack acyl specificity and consequently, many potential cardiolipin species can exist (PMID: 16226238).

Reactions and transport
1. NADH + Dihydroxyacetone phosphate + Hydrogen Ion => NAD + Glycerol 3-phosphate; catalysed by Glycerol-3-phosphate dehydrogenase [NAD(+)], cytoplasmic (GPD1)
2. Isotridecanoyl-CoA + Glycerol 3-phosphate => Coenzyme A + LPA(i-13:0/0:0); catalysed by Glycerol-3-phosphate acyltransferase 1, mitochondrial (GPAM)
3. LPA(i-13:0/0:0) + Isopentadecanoyl-CoA => Coenzyme A + PA(i-13:0/i-15:0); catalysed by 1-acyl-sn-glycerol-3-phosphate acyltransferase epsilon (AGPAT5)
4. PA(i-13:0/i-15:0) + Cytidine triphosphate => CDP-DG(i-13:0/i-15:0) + Pyrophosphate; catalysed by Phosphatidate cytidylyltransferase 2 (CDS2); EC 2.7.7.41
5. CDP-DG(i-13:0/i-15:0) + Glycerol 3-phosphate => Cytidine monophosphate + PGP(i-13:0/i-15:0); catalysed by CDP-diacylglycerol--glycerol-3-phosphate 3-phosphatidyltransferase, mitochondrial (PGS1); EC 2.7.8.5
6. Water + PGP(i-13:0/i-15:0) => PG(i-13:0/i-15:0) + Phosphate; catalysed by Phosphatidylglycerophosphatase and protein-tyrosine phosphatase 1 (PTPMT1)
7. PG(i-13:0/i-15:0) + CDP-DG(i-18:0/i-16:0) => Cytidine monophosphate + CL(i-13:0/i-15:0/i-18:0/i-16:0); catalysed by Cardiolipin synthase (CRLS1)

Linked pathways
Glycolysis via Dihydroxyacetone phosphate

Proteins
Phosphatidate cytidylyltransferase 2 (CDS2, O95674); Cardiolipin synthase (CRLS1, Q9UJA2); CDP-diacylglycerol--glycerol-3-phosphate 3-phosphatidyltransferase, mitochondrial (PGS1, Q32NB8); Glycerol-3-phosphate acyltransferase 1, mitochondrial (GPAM, Q9HCL2); Glycerol-3-phosphate dehydrogenase [NAD(+)], cytoplasmic (GPD1, P21695); Phosphatidylglycerophosphatase and protein-tyrosine phosphatase 1 (PTPMT1, Q8WUK0); 1-acyl-sn-glycerol-3-phosphate acyltransferase epsilon (AGPAT5, Q9NUQ2)

Metabolites
CDP-DG(i-13:0/i-15:0); CDP-DG(i-18:0/i-16:0); CL(i-13:0/i-15:0/i-18:0/i-16:0); Coenzyme A; Cytidine monophosphate; Cytidine triphosphate; Dihydroxyacetone phosphate; Glycerol 3-phosphate; Hydrogen Ion; Isopentadecanoyl-CoA; Isotridecanoyl-CoA; LPA(i-13:0/0:0); NAD; NADH; PA(i-13:0/i-15:0); PG(i-13:0/i-15:0); PGP(i-13:0/i-15:0); Phosphate; Pyrophosphate; Water

References
PMID 16678169, PMID 21173190, PMID 22409430, PMID 18238778, PMID 16460752, PMID 24549054, PMID 7772607, PMID 14702039, PMID 17974005